One subsystem of Fragaria_vesca_SEED_model (dengxiao01/model_contorl), a genome-scale metabolic model of Fragaria vesca: 4 reactions and 1 gene.
The model file names no subsystems; reactions are grouped by the subsystem or pathway that their identifiers have in BiGG, VMH, KEGG or MetaCyc, so a group may be only a fragment of its pathway.

1. RXN-9241, EC 1.14.3.-
   O2 + 2 H+ + 2-methoxy-6-(all-trans-nonaprenyl)phenol → H2O + 2-methoxy-6-all trans-nonaprenyl-1,4-benzoquinol  (mitochondria_0)
   Genes: unknown gene

2. RXN-9242, EC 2.1.1.201
   S-Adenosyl-L-methionine + 2-methoxy-6-all trans-nonaprenyl-1,4-benzoquinol → S-Adenosyl-homocysteine + H+ + 2-methoxy-3-methyl-6-all-trans-nonaprenyl-1,4-benzoquinol  (mitochondria_0)
   Genes: mrna17048.1-v1.0-hybrid

3. 3 Demethylubiquinone 9 3 O methyltransferase m0, EC 2.1.1.64
   S-Adenosyl-L-methionine + 3-demethylubiquinol-9 ⇌ S-Adenosyl-homocysteine + H+ + 2,3-dimethoxy-5-methyl-6-[(2E,6E,10E,14E,18E,22E,26E,30E)-3,7,11,15,19,23,27,31,35-nonamethylhexatriaconta-2,6,10,14,18,22,26,30,34-nonaen-1-yl]benzene-1,4-diol  (mitochondria_0)
   Genes: unknown gene

4. RXN-9243, EC 1.14.-.-
   NADH + O2 + H+ + 2-methoxy-3-methyl-6-all-trans-nonaprenyl-1,4-benzoquinol ⇌ H2O + NAD + 3-demethylubiquinol-9  (mitochondria_0)
   Genes: unknown gene

Subsystem: ubiquinol-9 biosynthesis (prokaryotic)